UTP and CTP de novo biosynthesis in Streptococcus constellatus subsp. constellatus
Subsystem of Generated by homology with MetaCyc database (JunGeng/Microbiota-D3), a genome-scale metabolic model of Streptococcus constellatus subsp. constellatus. It holds 3 reactions and 3 genes.

1. UMP kinase (RXN-12002), EC 2.7.4.22, 2.7.4.14
   ATP + UMP => ADP + UDP  (system)
   Genes: pyrH [WP_003069937.1]

2. UDP kinase (UDPKIN-RXN), EC 2.7.4.6
   ATP + UDP => ADP + UTP  (system)
   Genes: ndk [WP_003068898.1]

3. CTP synthetase;CTP synthase (CTPSYN-RXN), EC 6.3.4.2
   ATP + L-glutamine + UTP + H2O => ADP + CTP + L-glutamate + 2 H+ + phosphate  (system)
   Genes: I6J13_RS05165 [WP_006270281.1]

Genes: I6J13_RS05165, pyrH, ndk